One subsystem of Recon3D (draeger-lab/ModelPolisher), a genome-scale metabolic model of Homo sapiens: 242 reactions (part 1 of 2).

- 2 Water + Alanyl-Arginyl-Cysteine ⇌ L-Alanine + L-Cysteine + L-Arginine in the cytosol. Metabolism (Formation/Degradation) of AlaArgCys, no gene assigned.
- 2 Water + Alanyl-Arginyl-Glycine ⇌ L-Alanine + Glycine + L-Arginine in the cytosol. Metabolism (Formation/Degradation) of AlaArgGly, no gene assigned.
- 2 Water + Alanyl-Asparaginyl-Leucine ⇌ L-Alanine + L-Asparagine + L-Leucine in the cytosol. Metabolism (Formation/Degradation) of AlaAsnLeu, no gene assigned.
- 2 Water + Alanyl-Glycyl-Lysine ⇌ L-Alanine + Glycine + L-Lysine in the cytosol. Metabolism (Formation/Degradation) of AlaGlyLys, no gene assigned.
- 2 Water + Alanyl-Histidyl-Alanine ⇌ 2 L-Alanine + L-Histidine in the cytosol. Metabolism (Formation/Degradation) of AlaHisAla, no gene assigned.
- 2 Water + Alanyl-Lysine-Threonine ⇌ L-Alanine + L-Threonine + L-Lysine in the cytosol. Metabolism (Formation/Degradation) of AlaLysThr, no gene assigned.
- 2 Water + Arginyl-Alanine-Phenylalanine ⇌ L-Alanine + L-Arginine + L-Phenylalanine in the cytosol. Metabolism (Formation/Degradation) of ArgAlaPhe, no gene assigned.
- 2 Water + Arginyl-Alanyl-Threonine ⇌ L-Alanine + L-Threonine + L-Arginine in the cytosol. Metabolism (Formation/Degradation) of ArgAlaThr, no gene assigned.
- 2 Water + Asparaginyl-Alanyl-Arginine ⇌ L-Aspartate + L-Alanine + L-Arginine in the cytosol. Metabolism (Formation/Degradation) of AspAlaArg, no gene assigned.
- 2 Water + Glutamyl-Tryptophanyl-Alanine ⇌ L-Glutamate + L-Alanine + L-Tryptophan in the cytosol. Metabolism (Formation/Degradation) of GluTrpAla, no gene assigned.
- 2 Water + Histidyl-Glutaminyl-Alanine ⇌ L-Alanine + L-Glutamine + L-Histidine in the cytosol. Metabolism (Formation/Degradation) of HisGlnAla, no gene assigned.
- 2 Water + Histidyl-Lysyl-Alanine ⇌ L-Alanine + L-Lysine + L-Histidine in the cytosol. Metabolism (Formation/Degradation) of HisLysAla, no gene assigned.
- 2 Water + Leucyl-Alanyl-Arginine ⇌ L-Alanine + L-Arginine + L-Leucine in the cytosol. Metabolism (Formation/Degradation) of LeuAlaArg, no gene assigned.
- 2 Water + Phenylalanyl-Lysyl-Alanine ⇌ L-Alanine + L-Lysine + L-Phenylalanine in the cytosol. Metabolism (Formation/Degradation) of PheLysAla, no gene assigned.
- 2 Water + Seryl-Arginyl-Alanine ⇌ L-Alanine + L-Serine + L-Arginine in the cytosol. Metabolism (Formation/Degradation) of SerArgAla, no gene assigned.
- 2 Water + Tryptophanyl-Alanyl-Proline ⇌ L-Alanine + L-Tryptophan + L-Proline in the cytosol. Metabolism (Formation/Degradation) of TrpAlaPro, no gene assigned.
- 2 Water + Tryptophanyl-Arginyl-Alanine ⇌ L-Alanine + L-Arginine + L-Tryptophan in the cytosol. Metabolism (Formation/Degradation) of TrpArgAla, no gene assigned.
- Water + Tyrosyl-Alanine ⇌ L-Alanine + L-Tyrosine in the cytosol. Metabolism (Formation/Degradation) of TyrAla, no gene assigned.
- 2 Water + Tyrosyl-Alaninyl-Phenylalanine ⇌ L-Alanine + L-Tyrosine + L-Phenylalanine in the cytosol. Metabolism (Formation/Degradation) of TyrAlaPhe, no gene assigned.
- 2 Water + Arginyl-Leucyl-Phenylalanine ⇌ L-Arginine + L-Leucine + L-Phenylalanine in the cytosol. Metabolism (Formation/Degradation) of ArgLeuPhe, no gene assigned.
- L-Arginine + D-Alanyl-D-Alanine ⇌ Water + Arginyl-Alanyl-Alanine in the cytosol. Metabolism (Formation/Degradation) of ArgAlaAla, no gene assigned.
- Water + Arginyl-Arginine ⇌ 2 L-Arginine in the cytosol. Metabolism (Formation/Degradation) of ArgArg, no gene assigned.
- 2 Water + Arginyl-Arginyl-Lysine ⇌ L-Lysine + 2 L-Arginine in the cytosol. Metabolism (Formation/Degradation) of ArgArgLys, no gene assigned.
- 2 Water + Arginyl-Arginyl-Metheonine ⇌ 2 L-Arginine + L-Methionine in the cytosol. Metabolism (Formation/Degradation) of ArgArgMet, no gene assigned.
- 2 Water + Arginyl-Cystinyl-Glycine ⇌ L-Cysteine + Glycine + L-Arginine in the cytosol. Metabolism (Formation/Degradation) of ArgCysGly, no gene assigned.
- 2 Water + Arginyl-Cystinyl-Serine ⇌ L-Cysteine + L-Serine + L-Arginine in the cytosol. Metabolism (Formation/Degradation) of ArgCysSer, no gene assigned.
- 2 Water + Arginyl-Glutamyl-Glutamate ⇌ 2 L-Glutamate + L-Arginine in the cytosol. Metabolism (Formation/Degradation) of ArgGluGlu, no gene assigned.
- 2 Water + Arginyl-Glutamyl-Proline ⇌ L-Glutamate + L-Arginine + L-Proline in the cytosol. Metabolism (Formation/Degradation) of ArgGluPro, no gene assigned.
- L-Arginine + Glycyl-Glycine ⇌ Water + Arginyl-Glycyl-Glycine in the cytosol. Metabolism (Formation/Degradation) of ArgGlyGly, no gene assigned.
- 2 Water + Arginyl-Histidyl-Threonine ⇌ L-Threonine + L-Arginine + L-Histidine in the cytosol. Metabolism (Formation/Degradation) of ArgHisThr, no gene assigned.
- 2 Water + Arginyl-Lysyl-Aspartate ⇌ L-Aspartate + L-Lysine + L-Arginine in the cytosol. Metabolism (Formation/Degradation) of ArgLysAsp, no gene assigned.
- 2 Water + Arginyl-Phenylalanine-Arginine ⇌ 2 L-Arginine + L-Phenylalanine in the cytosol. Metabolism (Formation/Degradation) of ArgPheArg, no gene assigned.
- 2 Water + Arginyl-Prolyl-Methionine ⇌ L-Arginine + L-Methionine + L-Proline in the cytosol. Metabolism (Formation/Degradation) of ArgProMet, no gene assigned.
- 2 Water + Arginyl-Prolyl-Threonine ⇌ L-Threonine + L-Arginine + L-Proline in the cytosol. Metabolism (Formation/Degradation) of ArgProThr, no gene assigned.
- 2 Water + Arginyl-Seryl-Serine ⇌ 2 L-Serine + L-Arginine in the cytosol. Metabolism (Formation/Degradation) of ArgSerSer, no gene assigned.
- 2 Water + Argtyrval ⇌ L-Arginine + L-Tyrosine + L-Valine in the cytosol. Metabolism (Formation/Degradation) of ArgtyrVal, no gene assigned.
- 2 Water + Arginyl-Valyl-Cysteine ⇌ L-Cysteine + L-Arginine + L-Valine in the cytosol. Metabolism (Formation/Degradation) of ArgValCys, no gene assigned.
- 2 Water + Arginyl-Valyl-Tryptophan ⇌ L-Arginine + L-Tryptophan + L-Valine in the cytosol. Metabolism (Formation/Degradation) of ArgValTrp, no gene assigned.
- 2 Water + Asparaginyl-Asparaginyl-Arginine ⇌ 2 L-Asparagine + L-Arginine in the cytosol. Metabolism (Formation/Degradation) of AsnAsnArg, no gene assigned.
- 2 Water + Glutaminyl-Arginyl-Leucine ⇌ L-Glutamate + L-Arginine + L-Leucine in the cytosol. Metabolism (Formation/Degradation) of GluArgLeu, no gene assigned.
- 2 Water + Histidyl-Arginyl-Cysteine ⇌ L-Cysteine + L-Arginine + L-Histidine in the cytosol. Metabolism (Formation/Degradation) of HisArgCys, no gene assigned.
- 2 Water + Histidyl-Arginyl-Serine ⇌ L-Serine + L-Arginine + L-Histidine in the cytosol. Metabolism (Formation/Degradation) of HisArgSer, no gene assigned.
- 2 Water + Histidyl-Phenylalanyl-Arginine ⇌ L-Arginine + L-Histidine + L-Phenylalanine in the cytosol. Metabolism (Formation/Degradation) of HisPheArg, no gene assigned.
- 2 Water + Isoleucyl-Arginyl-Isoleucine ⇌ L-Arginine + 2 L-Isoleucine in the cytosol. Metabolism (Formation/Degradation) of IleArgIle, no gene assigned.
- 2 Water + Isolecyl-Glycyl-Arginine ⇌ Glycine + L-Arginine + L-Isoleucine in the cytosol. Metabolism (Formation/Degradation) of IleGlyArg, no gene assigned.
- 2 Water + Isolecyl-Seryl-Arginine ⇌ L-Serine + L-Arginine + L-Isoleucine in the cytosol. Metabolism (Formation/Degradation) of IleSerArg, no gene assigned.
- 2 Water + Leucyl-Prolyl-Arginine ⇌ L-Arginine + L-Leucine + L-Proline in the cytosol. Metabolism (Formation/Degradation) of LeuProArg, no gene assigned.
- 2 Water + Leucyl-Tryptophanyl-Arginine ⇌ L-Arginine + L-Leucine + L-Tryptophan in the cytosol. Metabolism (Formation/Degradation) of LeuTrpArg, no gene assigned.
- 2 Water + Proton + Lysyl-Arginyl-Leucine ⇌ L-Lysine + L-Arginine + L-Leucine in the cytosol. Metabolism (Formation/Degradation) of LysArgLeu, no gene assigned.
- 2 Water + Lysyl-Tryptophanyl-Arginine ⇌ L-Lysine + L-Arginine + L-Tryptophan in the cytosol. Metabolism (Formation/Degradation) of LysTrpArg, no gene assigned.
- 2 Water + Methionyl-Arginyl-Leucine ⇌ L-Arginine + L-Methionine + L-Leucine in the cytosol. Metabolism (Formation/Degradation) of MetArgLeu, no gene assigned.
- 2 Water + Methionyl-Glycyl-Arginine ⇌ Glycine + L-Arginine + L-Methionine in the cytosol. Metabolism (Formation/Degradation) of MetGlyArg, no gene assigned.
- 2 Water + Methionyl-Phenylalanyl-Arginine ⇌ L-Arginine + L-Methionine + L-Phenylalanine in the cytosol. Metabolism (Formation/Degradation) of MetPheArg, no gene assigned.
- 2 Water + Phenylalanyl-Prolyl-Arginine ⇌ L-Arginine + L-Phenylalanine + L-Proline in the cytosol. Metabolism (Formation/Degradation) of PheProArg, no gene assigned.
- 2 Water + Prolyl-Arginyl-Aspartate ⇌ L-Aspartate + L-Arginine + L-Proline in the cytosol. Metabolism (Formation/Degradation) of ProArgAsp, no gene assigned.
- 2 Water + Prolyl-Arginyl-Cysteine ⇌ L-Cysteine + L-Arginine + L-Proline in the cytosol. Metabolism (Formation/Degradation) of ProArgCys, no gene assigned.
- 2 Water + Prolyl-Leucyl-Arginine ⇌ L-Arginine + L-Leucine + L-Proline in the cytosol. Metabolism (Formation/Degradation) of ProLeuArg, no gene assigned.
- 2 Water + Prolyl-Prolyl-Arginine ⇌ L-Arginine + 2 L-Proline in the cytosol. Metabolism (Formation/Degradation) of ProProArg, no gene assigned.
- 2 Water + Seryl-Arginyl-Tryptophan ⇌ L-Serine + L-Arginine + L-Tryptophan in the cytosol. Metabolism (Formation/Degradation) of SerArgTrp, no gene assigned.
- 2 Water + Seryl-Cysteinyl-Arginine ⇌ L-Cysteine + L-Serine + L-Arginine in the cytosol. Metabolism (Formation/Degradation) of SerCysArg, no gene assigned.
- 2 Water + Threonyl-Arginyl-Tyrosine ⇌ L-Threonine + L-Arginine + L-Tyrosine in the cytosol. Metabolism (Formation/Degradation) of ThrArgtyr, no gene assigned.
- 2 Water + Threonyl-Isoleucyl-Arginine ⇌ L-Threonine + L-Arginine + L-Isoleucine in the cytosol. Metabolism (Formation/Degradation) of ThrIleArg, no gene assigned.
- 2 Water + Threonyl-Methionyl-Arginine ⇌ L-Threonine + L-Arginine + L-Methionine in the cytosol. Metabolism (Formation/Degradation) of ThrMetArg, no gene assigned.
- 2 Water + Threonyl-Phenylalanyl-Arginine ⇌ L-Threonine + L-Arginine + L-Phenylalanine in the cytosol. Metabolism (Formation/Degradation) of ThrPheArg, no gene assigned.
- 2 Water + Threonyl-Seryl-Arginine ⇌ L-Serine + L-Threonine + L-Arginine in the cytosol. Metabolism (Formation/Degradation) of ThrSerArg, no gene assigned.
- 2 Water + Threonyl-Threonyl-Arginine ⇌ 2 L-Threonine + L-Arginine in the cytosol. Metabolism (Formation/Degradation) of ThrThrArg, no gene assigned.
- 2 Water + Tryptophanyl-Methionyl-Arginine ⇌ L-Arginine + L-Methionine + L-Tryptophan in the cytosol. Metabolism (Formation/Degradation) of TrpMetArg, no gene assigned.
- 2 Water + Tyrosyl-Arginyl-Glutamate ⇌ L-Glutamate + L-Arginine + L-Tyrosine in the cytosol. Metabolism (Formation/Degradation) of TyrArgGlu, no gene assigned.
- 2 Water + Tyrosyl-Arginyl-Serine ⇌ L-Serine + L-Arginine + L-Tyrosine in the cytosol. Metabolism (Formation/Degradation) of TyrArgSer, no gene assigned.
- 2 Water + Tyrosyl-Aspartyl-Arginine ⇌ L-Aspartate + L-Arginine + L-Tyrosine in the cytosol. Metabolism (Formation/Degradation) of TyrAspArg, no gene assigned.
- 2 Water + Tyrosyl-Leucyl-Arginine ⇌ L-Arginine + L-Tyrosine + L-Leucine in the cytosol. Metabolism (Formation/Degradation) of TyrLeuArg, no gene assigned.
- 2 Water + Valyl-Arginyl-Glycine ⇌ Glycine + L-Arginine + L-Valine in the cytosol. Metabolism (Formation/Degradation) of ValArgGly, no gene assigned.
- 2 Water + Valyl-Phenylalanyl-Arginine ⇌ L-Arginine + L-Phenylalanine + L-Valine in the cytosol. Metabolism (Formation/Degradation) of ValPheArg, no gene assigned.
- 2 Water + Valyl-Seryl-Arginine ⇌ L-Serine + L-Arginine + L-Valine in the cytosol. Metabolism (Formation/Degradation) of ValSerArg, no gene assigned.
- 2 Water + Cystyl-Seryl-Methionine ⇌ L-Cysteine + L-Serine + L-Methionine in the cytosol. Metabolism (Formation/Degradation) of CysSerMet, no gene assigned.
- 2 Water + Asparaginyl-Cysteinyl-Cysteine ⇌ L-Asparagine + 2 L-Cysteine in the cytosol. Metabolism (Formation/Degradation) of AsnCysCys, no gene assigned.
- 2 Water + Asparaginyl-Methionyl-Proline ⇌ L-Asparagine + L-Methionine + L-Proline in the cytosol. Metabolism (Formation/Degradation) of AsnMetPro, no gene assigned.
- 2 Water + Asparaginyl-Phenylalanyl-Aspartate ⇌ L-Aspartate + L-Asparagine + L-Phenylalanine in the cytosol. Metabolism (Formation/Degradation) of AsnPheAsp, no gene assigned.
- 2 Water + Asparaginyl-Phenylalanyl-Cysteine ⇌ L-Asparagine + L-Cysteine + L-Phenylalanine in the cytosol. Metabolism (Formation/Degradation) of AsnPheCys, no gene assigned.
- 2 Water + Asparaginyl-Tyrosyl-Glycine ⇌ L-Asparagine + Glycine + L-Tyrosine in the cytosol. Metabolism (Formation/Degradation) of AsntyrGly, no gene assigned.
- 2 Water + Asparaginyl-Tyrosyl-Phenylalanine ⇌ L-Asparagine + L-Tyrosine + L-Phenylalanine in the cytosol. Metabolism (Formation/Degradation) of AsntyrPhe, no gene assigned.
- 2 Water + Asparaginyl-Tyrosyl-Threonine ⇌ L-Asparagine + L-Threonine + L-Tyrosine in the cytosol. Metabolism (Formation/Degradation) of AsntyrThr, no gene assigned.
- 2 Water + Aspartyl-Asparaginyl-Glutamate ⇌ L-Glutamate + L-Aspartate + L-Asparagine in the cytosol. Metabolism (Formation/Degradation) of AspAsnGlu, no gene assigned.
- 2 Water + Aspartyl-Valyl-Asparagine ⇌ L-Aspartate + L-Asparagine + L-Valine in the cytosol. Metabolism (Formation/Degradation) of AspValAsn, no gene assigned.
- 2 Water + Cystyl-Asparaginyl-Methionine ⇌ L-Asparagine + L-Cysteine + L-Methionine in the cytosol. Metabolism (Formation/Degradation) of CysAsnMet, no gene assigned.
- 2 Water + Cystyl-Tyrosyl-Asparagine ⇌ L-Asparagine + L-Cysteine + L-Tyrosine in the cytosol. Metabolism (Formation/Degradation) of CystyrAsn, no gene assigned.
- 2 Water + Glutaminyl-Asparaginyl-Glutamine ⇌ L-Asparagine + 2 L-Glutamine in the cytosol. Metabolism (Formation/Degradation) of GlnAsnGln, no gene assigned.
- 2 Water + Glutaminyl-Asparaginyl-Leucine ⇌ L-Glutamate + L-Asparagine + L-Leucine in the cytosol. Metabolism (Formation/Degradation) of GluAsnLeu, no gene assigned.
- 2 Water + Glycyl-Histidyl-Asparagine ⇌ L-Asparagine + Glycine + L-Histidine in the cytosol. Metabolism (Formation/Degradation) of GlyHisAsn, no gene assigned.
- 2 Water + Isoleucyl-Asparaginyl-Histidine ⇌ L-Asparagine + L-Histidine + L-Isoleucine in the cytosol. Metabolism (Formation/Degradation) of IleAsnHis, no gene assigned.
- 2 Water + Leucyl-Asparaginyl-Aspartate ⇌ L-Aspartate + L-Asparagine + L-Leucine in the cytosol. Metabolism (Formation/Degradation) of LeuAsnAsp, no gene assigned.
- 2 Water + Methionyl-Asparaginyl-Tyrosine ⇌ L-Asparagine + L-Methionine + L-Tyrosine in the cytosol. Metabolism (Formation/Degradation) of MetAsntyr, no gene assigned.
- 2 Water + Phenylalanyl-Asparaginyl-Methionine ⇌ L-Asparagine + L-Methionine + L-Phenylalanine in the cytosol. Metabolism (Formation/Degradation) of PheAsnMet, no gene assigned.
- 2 Water + Phenylalanyl-Phenylalaninyl-Asparagine ⇌ L-Asparagine + 2 L-Phenylalanine in the cytosol. Metabolism (Formation/Degradation) of PhePheAsn, no gene assigned.
- 2 Water + Prolyl-Asparaginyl-Cysteine ⇌ L-Asparagine + L-Cysteine + L-Proline in the cytosol. Metabolism (Formation/Degradation) of ProAsnCys, no gene assigned.
- 2 Water + Threonyl-Asparaginyl-Tyrosine ⇌ L-Asparagine + L-Threonine + L-Tyrosine in the cytosol. Metabolism (Formation/Degradation) of ThrAsntyr, no gene assigned.
- 2 Water + Valyl-Histidyl-Asparagine ⇌ L-Asparagine + L-Histidine + L-Valine in the cytosol. Metabolism (Formation/Degradation) of ValHisAsn, no gene assigned.
- 2 Water + Aspartyl-Histidyl-Cysteine ⇌ L-Aspartate + L-Cysteine + L-Histidine in the cytosol. Metabolism (Formation/Degradation) of AspHisCys, no gene assigned.
- Water + Aspartyl-Glutamate ⇌ L-Glutamate + L-Aspartate in the cytosol. Metabolism (Formation/Degradation) of AspGlu, no gene assigned.
- 2 Water + Aspartyl-Glutamyl-Proline ⇌ L-Glutamate + L-Aspartate + L-Proline in the cytosol. Metabolism (Formation/Degradation) of AspGluPro, no gene assigned.
- 2 Water + Aspartyl-Glutamyl-Tryptophan ⇌ L-Glutamate + L-Aspartate + L-Tryptophan in the cytosol. Metabolism (Formation/Degradation) of AspGluTrp, no gene assigned.
- 2 Water + Aspartyl-Histidyl-Proline ⇌ L-Aspartate + L-Histidine + L-Proline in the cytosol. Metabolism (Formation/Degradation) of AspHisPro, no gene assigned.
- 2 Water + Aspartyl-Lysyl-Glutamate ⇌ L-Glutamate + L-Aspartate + L-Lysine in the cytosol. Metabolism (Formation/Degradation) of AspLysGlu, no gene assigned.
- 2 Water + Aspartyl-Lysyl-Histidine ⇌ L-Aspartate + L-Lysine + L-Histidine in the cytosol. Metabolism (Formation/Degradation) of AspLysHis, no gene assigned.
- 2 Water + Aspartyl-Methionyl-Aspartate ⇌ 2 L-Aspartate + L-Methionine in the cytosol. Metabolism (Formation/Degradation) of AspMetAsp, no gene assigned.
- 2 Water + Aspartyl-Prolyl-Lysine ⇌ L-Aspartate + L-Lysine + L-Proline in the cytosol. Metabolism (Formation/Degradation) of AspProLys, no gene assigned.
- 2 Water + Cystyl-Aspartyl-Phenylalanine ⇌ L-Aspartate + L-Cysteine + L-Phenylalanine in the cytosol. Metabolism (Formation/Degradation) of CysAspPhe, no gene assigned.
- Water + Histidyl-Aspartate ⇌ L-Aspartate + L-Histidine in the cytosol. Metabolism (Formation/Degradation) of HisAsp, no gene assigned.
- Water + Isolecyl-Aspartate ⇌ L-Aspartate + L-Isoleucine in the cytosol. Metabolism (Formation/Degradation) of IleAsp, no gene assigned.
- 2 Water + Leucyl-Aspartyl-Lysine ⇌ L-Aspartate + L-Lysine + L-Leucine in the cytosol. Metabolism (Formation/Degradation) of LeuAspLys, no gene assigned.
- Water + Phenylalanyl-Aspartate ⇌ L-Aspartate + L-Phenylalanine in the cytosol. Metabolism (Formation/Degradation) of PheAsp, no gene assigned.
- 2 Water + Phenylalanyl-Leucyl-Aspartate ⇌ L-Aspartate + L-Leucine + L-Phenylalanine in the cytosol. Metabolism (Formation/Degradation) of PheLeuAsp, no gene assigned.
- 2 Water + Tryptophanyl-Aspartyl-Aspartate ⇌ 2 L-Aspartate + L-Tryptophan in the cytosol. Metabolism (Formation/Degradation) of TrpAspAsp, no gene assigned.
- 2 Water + Tryptophanyl-Valyl-Aspartate ⇌ L-Aspartate + L-Tryptophan + L-Valine in the cytosol. Metabolism (Formation/Degradation) of TrpValAsp, no gene assigned.
- 2 Water + Tryptophanyl-Glycyl-Aspartate ⇌ L-Aspartate + Glycine + L-Tryptophan in the cytosol. Metabolism (Formation/Degradation) of TrpGlyAsp, no gene assigned.
- 2 Water + Glycyl-Histidyl-Lysine ⇌ Glycine + L-Lysine + L-Histidine in the cytosol. Metabolism (Formation/Degradation) of GlyHisLys, no gene assigned.
- 2 Water + Glycyl-Lysyl-Cysteine ⇌ L-Cysteine + Glycine + L-Lysine in the cytosol. Metabolism (Formation/Degradation) of GlyLysCys, no gene assigned.
- Water + Cystyl-Cysteine ⇌ 2 L-Cysteine in the cytosol. Metabolism (Formation/Degradation) of CysCys, no gene assigned.
- 2 Water + Cystyl-Glutaminyl-Methionine ⇌ L-Cysteine + L-Glutamine + L-Methionine in the cytosol. Metabolism (Formation/Degradation) of CysGlnMet, no gene assigned.
- 2 Water + Cystyl-Glutamyl-Histidine ⇌ L-Glutamate + L-Cysteine + L-Histidine in the cytosol. Metabolism (Formation/Degradation) of CysGluHis, no gene assigned.

Subsystem: Peptide metabolism